One subsystem of 1_base (AuReMe/MeneVal), a genome-scale metabolic model of an organism or community that the file does not name: 7 reactions and 14 genes.

1. Branched-chain amino acid aminotransferase
   L-isoleucine + 2-oxoglutarate <-> L-glutamate + (3S)-3-methyl-2-oxopentanoate  (cytosol)
   Genes: c4692

2. L-serine dehydratase 1
   L-threonine -> (2Z)-2-aminobut-2-enoate + H2O + H+  (cytosol)
   Genes: (c4694) or (c3875) or (c3870) or (c3365) or (c2219)

3. RXN-15121
   (2Z)-2-aminobut-2-enoate -> 2-iminobutanoate  (cytosol)

4. RXN-15123
   2-iminobutanoate + H2O + H+ -> 2-oxobutanoate + ammonium  (cytosol)

5. 2-aceto-2-hydroxy-butyrate synthase
   H+ + pyruvate + 2-oxobutanoate -> (S)-2-aceto-2-hydroxybutanoate + CO2  (cytosol)
   Genes: (c0095) or (c4690) or (c0096) or (c4691) or (c4596) or (c4595)

6. Ketol-acid reductoisomerase
   H+ + (S)-2-aceto-2-hydroxybutanoate + NADPH -> (R)-2,3-dihydroxy-3-methylpentanoate + NADP+  (cytosol)
   Genes: c4696

7. 2,3-Dihydroxy-3-methylvalerate dehydratase
   (R)-2,3-dihydroxy-3-methylpentanoate -> H2O + (3S)-3-methyl-2-oxopentanoate  (cytosol)
   Genes: c4693

Genes: c4696, c0095, c4690, c0096, c4691, c4596, c4595, c4692, c4693, c4694, c3875, c3870, c3365, c2219

Subsystem: L-isoleucine biosynthesis I (from threonine)